Capsella_grandiflora_SEED_model (dengxiao01/model_contorl): Pentose phosphate pathway
Organism: Capsella grandiflora
17 reactions and 27 genes.
The model file names no subsystems; reactions are grouped by the subsystem or pathway that their identifiers have in BiGG, VMH, KEGG or MetaCyc, so a group may be only a fragment of its pathway.

1. ATP D ribose 5 phosphate diphosphotransferase (rxn00770_c0), EC 2.7.6.1
   ATP + ribose-5-phosphate -> AMP + H+ + PRPP  (cytosol_0)
   Genes: Cagra.7084s0001.1 or Cagra.15036s0041.1 or Cagra.0993s0048.1 or Cagra.0202s0021.1

2. D ribose 5 phosphate aldose ketose isomerase (rxn00777_c0), EC 5.3.1.6
   ribose-5-phosphate <-> D-Ribulose5-phosphate  (cytosol_0)
   Genes: Cagra.0147s0035.1 or Cagra.1451s0010.1 or Cagra.9490s0008.1

3. D ribose 5 phosphate aldose ketose isomerase n0 (rxn00777_n0), EC 5.3.1.6
   ribose-5-phosphate <-> D-Ribulose5-phosphate  (nucleus_0)
   Genes: Cagra.0147s0035.1 or Cagra.1451s0010.1 or Cagra.9490s0008.1

4. 6-Phospho-D-gluconate:NADP+ 2-oxidoreductase (decarboxylating) (rxn01115_m0), EC 1.1.1.351, 1.1.1.44
   NADP + 6-Phospho-D-gluconate -> NADPH + CO2 + D-Ribulose5-phosphate  (mitochondria_0)
   Genes: Cagra.2542s0001.1 or Cagra.1194s0066.1 or Cagra.0062s0022.1

5. Sedoheptulose 7 phosphate D glyceraldehyde 3 phosphate glycolaldehyde transferase d0 (rxn01200_d0), EC 2.2.1.1
   Glyceraldehyde3-phosphate + Sedoheptulose7-phosphate <-> ribose-5-phosphate + D-Xylulose5-phosphate  (stroma_0)
   Genes: Cagra.0698s0032.1 or Cagra.6011s0022.1

6. ATP D ribose 5 phosphate diphosphotransferase d0 (rxn00770_d0), EC 2.7.6.1
   ATP + ribose-5-phosphate -> AMP + H+ + PRPP  (stroma_0)
   Genes: Cagra.7084s0001.1 or Cagra.15036s0041.1 or Cagra.0993s0048.1 or Cagra.0202s0021.1

7. D ribose 5 phosphate aldose ketose isomerase d0 (rxn00777_d0), EC 5.3.1.6
   ribose-5-phosphate <-> D-Ribulose5-phosphate  (stroma_0)
   Genes: Cagra.0147s0035.1 or Cagra.1451s0010.1 or Cagra.9490s0008.1

8. D-Ribulose-5-phosphate 3-epimerase (rxn01116_d0), EC 5.1.3.1
   D-Ribulose5-phosphate <-> D-Xylulose5-phosphate  (stroma_0)
   Genes: Cagra.2407s0003.1 or Cagra.0542s0034.1

9. beta D Fructose 6 phosphate D glyceraldehyde 3 phosphate glycolaldehyde transferase d0 (rxn15271_d0), EC 2.2.1.1
   Glyceraldehyde3-phosphate + 6-O-phosphonato-beta-D-fructofuranose <-> D-Xylulose5-phosphate + D-Erythrose4-phosphate  (stroma_0)
   Genes: Cagra.0698s0032.1 or Cagra.6011s0022.1

10. TRANSALDOL-RXN (rxn29919_d0), EC 2.2.1.2
   Glyceraldehyde3-phosphate + Sedoheptulose7-phosphate <-> D-Erythrose4-phosphate + 6-O-phosphonato-beta-D-fructofuranose  (stroma_0)
   Genes: Cagra.0596s0031.1 or Cagra.0568s0131.1

11. ATP:D-Gluconate 6-phosphotransferase (rxn01275_c0), EC 2.7.1.12
   ATP + GLCN -> ADP + H+ + 6-Phospho-D-gluconate  (cytosol_0)
   Genes: Cagra.0839s0003.1

12. 6-Phospho-D-gluconate:NADP+ 2-oxidoreductase (decarboxylating) (rxn01115_c0), EC 1.1.1.351, 1.1.1.44
   NADP + 6-Phospho-D-gluconate -> NADPH + CO2 + D-Ribulose5-phosphate  (cytosol_0)
   Genes: Cagra.2542s0001.1 or Cagra.1194s0066.1 or Cagra.0062s0022.1

13. 6-Phospho-D-glucono-1,5-lactone lactonohydrolase (rxn01476_c0), EC 3.1.1.31
   H2O + 6-phospho-D-glucono-1-5-lactone <-> H+ + 6-Phospho-D-gluconate  (cytosol_0)
   Genes: Cagra.2129s0008.1 or Cagra.3501s0125.1 or Cagra.2129s0009.1 or Cagra.2129s0010.1

14. beta-D-Glucose-6-phosphate:NADP+ 1-oxoreductase (rxn01975_c0), EC 1.1.1.49
   NADP + beta-D-Glucose 6-phosphate <-> NADPH + H+ + 6-phospho-D-glucono-1-5-lactone  (cytosol_0)
   Genes: Cagra.0596s0003.1 or Cagra.2625s0003.1 or Cagra.0608s0002.1 or Cagra.8065s0001.1 or Cagra.23063s0003.1 or Cagra.4395s0128.1

15. beta-D-Glucose-6-phosphate:NADP+ 1-oxoreductase (rxn01975_d0), EC 1.1.1.49
   NADP + beta-D-Glucose 6-phosphate <-> NADPH + H+ + 6-phospho-D-glucono-1-5-lactone  (stroma_0)
   Genes: Cagra.0596s0003.1 or Cagra.2625s0003.1 or Cagra.0608s0002.1 or Cagra.8065s0001.1 or Cagra.23063s0003.1 or Cagra.4395s0128.1

16. 6-Phospho-D-glucono-1,5-lactone lactonohydrolase (rxn01476_d0), EC 3.1.1.31
   H2O + 6-phospho-D-glucono-1-5-lactone <-> H+ + 6-Phospho-D-gluconate  (stroma_0)
   Genes: Cagra.2129s0008.1 or Cagra.3501s0125.1 or Cagra.2129s0009.1 or Cagra.2129s0010.1

17. 6-Phospho-D-gluconate:NADP+ 2-oxidoreductase (decarboxylating) (rxn01115_d0), EC 1.1.1.351, 1.1.1.44
   NADP + 6-Phospho-D-gluconate -> NADPH + CO2 + D-Ribulose5-phosphate  (stroma_0)
   Genes: Cagra.2542s0001.1 or Cagra.1194s0066.1 or Cagra.0062s0022.1

Genes: Cagra.7084s0001.1, Cagra.15036s0041.1, Cagra.0993s0048.1, Cagra.0202s0021.1, Cagra.0147s0035.1, Cagra.1451s0010.1, Cagra.9490s0008.1, Cagra.2542s0001.1, Cagra.1194s0066.1, Cagra.0062s0022.1, Cagra.2407s0003.1, Cagra.0542s0034.1, Cagra.0698s0032.1, Cagra.6011s0022.1, Cagra.0839s0003.1, Cagra.2129s0008.1, Cagra.3501s0125.1, Cagra.2129s0009.1, Cagra.2129s0010.1, Cagra.0596s0003.1, Cagra.2625s0003.1, Cagra.0608s0002.1, Cagra.8065s0001.1, Cagra.23063s0003.1, Cagra.4395s0128.1, Cagra.0596s0031.1, Cagra.0568s0131.1